479117.4 (emmamglass/ProbioticsAndWomensHealth): Glyoxylate and dicarboxylate metabolism
Organism: Brevibacterium ravenspurgense
8 reactions and 21 genes.
The model file names no subsystems; reactions are grouped by the subsystem or pathway that their identifiers have in BiGG, VMH, KEGG or MetaCyc, so a group may be only a fragment of its pathway.
The model names genes by KEGG entries, such as bri:FDF13_02725. These are probably homologs, not this organism's own genes.

1. ICL, EC 4.1.3.1
   D-threo-Isocitric acid <=> Succinate + Glyoxalate  (cytosol)
   Genes: bri:FDF13_02725

2. Phosphoglycolate Phosphatase, Glyoxysomal, EC 3.1.3.18
   2-Phosphoglycolate + H2O => Glycolate + Phosphate  (cytosol)
   Genes: sutt:SUTMEG_03470 or cgy:CGLY_10085

3. (S)-2-Hydroxy-Acid Oxidase, EC 1.1.3.15
   O2 + Glycolate => H2O2 + Glyoxalate  (cytosol)
   Genes: bri:FDF13_13430 or bri:FDF13_01480 or agv:OJF2_52760

4. CAT, EC 1.11.1.21, 1.11.1.6
   2 H2O2 => 2 H2O + O2  (cytosol)
   Genes: fbt:D770_03590 or mfol:DXT68_16380 or blut:EW640_01240 or rsa:RSal33209_0845

5. Formyltetrahydrofolate Hydrolase, EC 3.5.1.10
   H2O + 10-Formyltetrahydrofolate <=> Formate + H+ + Tetrahydrofolate  (cytosol)
   Genes: satk:SA2016_1364

6. Nad+ Oxidoreductase, EC 1.17.1.9, 1.2.1.2
   Formate + NAD => NADH + CO2  (cytosol)
   Genes: malg:MALG_04755

7. Aminomethyltransferase, EC 1.4.4.2, 1.8.1.4, 2.1.2.10
   Glycine + Tetrahydrofolate + NAD <=> 5-10-Methylenetetrahydrofolate + NADH + CO2 + NH3  (cytosol)
   Genes: kos:KORDIASMS9_03088 or blut:EW640_01845 or mmas:MYMAC_006077 or cthm:CFE_2278 or bri:FDF13_02650 or blut:EW640_03730 or blut:EW640_12255 or blin:BLSMQ_0433

8. (3R)-3-Hydroxybutanoyl-CoA hydro-lyase, EC 4.2.1.55
   (R)-3-Hydroxybutanoyl-CoA <=> H2O + Crotonyl-CoA  (cytosol)
   Genes: gom:D7316_03230